Amino Acid Metabolism in an organism or community that the file does not name
Subsystem of SRR9274819.asm1 (Gibbons-Lab/2021_microbiome_course_data), a genome-scale metabolic model of an organism or community that the file does not name. It holds 40 reactions and 24 genes.
The model file names no subsystems; reactions are grouped by the subsystem or pathway that their identifiers have in BiGG, VMH, KEGG or MetaCyc, so a group may be only a fragment of its pathway.

1. 2-Acetolactate methylmutase (2ACLMM)
   (S)-2-Acetolactate => 2-Oxo-3-hydroxyisovalerate  (cytosol)
   Genes: k141_38_59

2. (R)-2,3-Dihydroxy-3-methylbutanoate:NADP+ oxidoreductase (KARA4)
   (R)-2,3-Dihydroxy-3-methylbutanoate + NADP+ <=> 2-Oxo-3-hydroxyisovalerate + H+ + NADPH  (cytosol)
   Genes: k141_38_59

3. 2 methylbutanal dehydrogenase acid forming (2MBALDH)
   2 methylbutyraldehyde + H2O + NAD+ <=> 2 methyl butanoic acid + 2 H+ + NADH  (cytosol)

4. Acetolactate synthase (ACLS_b), EC 2.2.1.6
   (S)-2-Acetolactate + Thiamine diphosphate <=> Hydroxy ethyl Thiamin diphosphate + Pyruvate  (cytosol)
   Genes: k141_56_11

5. O3-Acetyl-L-serine acetate-lyase (adding hydrogen sulfide) (ACSERHS)
   O-Acetyl-L-serine + Reduced thioredoxin + Thiosulfate => Acetate + L-Cysteine + Sulfite + Oxidized thioredoxin + H+  (cytosol)
   Genes: k141_64_54

6. Aspartate transaminase (ASPTA4)
   2-Oxoglutarate + L-Cysteine => L-Glutamate + Mercaptopyruvate  (cytosol)
   Genes: k141_8_40

7. Aminopeptidase (AMPEP5)
   Ala L glu L + H2O <=> L-Alanine + L-Glutamate  (cytosol)
   Genes: k141_6_151

8. L-alanine dehydrogenase (ALAD_L), EC 1.4.1.1
   L-Alanine + H2O + NAD+ => H+ + NADH + Ammonium + Pyruvate  (cytosol)
   Genes: k141_59_83

9. Aminopeptidase (AMPEP13)
   Ala L asp L + H2O <=> L-Alanine + L-Aspartate  (cytosol)
   Genes: k141_6_151

10. Aminopeptidase (AMPEP14)
   H2O + H+ + Met L ala L C8H16N2O3S <=> L-Alanine + L-Methionine  (cytosol)
   Genes: k141_6_151

11. Aminopeptidase (AMPEP10)
   Gly asp L + H2O <=> L-Aspartate + Glycine  (cytosol)
   Genes: k141_6_151

12. Argininosuccinate synthase, reversible (ARGSS2)
   L-Aspartate + ATP + L-Citrulline => AMP + N(omega)-(L-Arginino)succinate + Diphosphate + H+  (cytosol)
   Genes: k141_36_99

13. Aminopeptidase (AMPEP1)
   Gly asn L + H2O <=> L-Asparagine + Glycine  (cytosol)
   Genes: k141_6_151

14. Aminopeptidase (AMPEP8)
   Gly glu L + H2O <=> L-Glutamate + Glycine  (cytosol)
   Genes: k141_6_151

15. Ornithine transacetylase (ORNTAC), EC 2.3.1.35
   N2-Acetyl-L-ornithine + L-Glutamate <=> N-Acetyl-L-glutamate + Ornithine  (cytosol)
   Genes: k141_36_94

16. Ornithine carbamoyltransferase (OCBT_2)
   Carbamoyl phosphate + Ornithine <=> L-Citrulline + H+ + Phosphate  (cytosol)
   Genes: k141_36_97

17. Aminopeptidase (AMPEP11)
   Gly pro L C7H12N2O3 + H2O => Glycine + H+ + L-Proline  (cytosol)
   Genes: k141_6_151

18. Aminopeptidase (AMPEP15)
   H2O + Proline-histidine-glutamine tripeptide => L-Glutamate + L-Histidine + L-Proline  (cytosol)
   Genes: k141_6_151

19. Aminopeptidase (AMPEP18)
   H2O + Serine-glutamine-glycine tripeptide => L-Glutamate + Glycine + L-Serine  (cytosol)
   Genes: k141_6_151

20. Carbamoyl-phosphate synthase (glutamine-hydrolysing) (CBPS_1)
   2 ATP + L-Glutamine + H2O + Bicarbonate => 2 ADP + Carbamoyl phosphate + L-Glutamate + 2 H+ + Phosphate  (cytosol)
   Genes: k141_35_98 and k141_35_99

21. Chorismate synthase (CHORS_1)
   5-O-(1-Carboxyvinyl)-3-phosphoshikimate => Chorismate + Phosphate  (cytosol)
   Genes: k141_59_61

22. Cystathionine gamma-lyase (CYSGL)
   O-Acetyl-L-serine + L-Homocysteine => Acetate + L-Cystathionine + H+  (cytosol)
   Genes: k141_64_55

23. 3-dehydroquinate synthase (DHQS_2)
   2-Dehydro-3-deoxy-D-arabino-heptonate 7-phosphate => 3-Dehydroquinate + Phosphate  (cytosol)
   Genes: k141_59_62

24. Homoserine kinase (HSK_2)
   ATP + L-Homoserine => ADP + O-Phospho-L-homoserine + H+  (cytosol)
   Genes: k141_8_29

25. 3-isopropylmalate dehydrogenase (IPMD_1)
   3-Carboxy-2-hydroxy-4-methylpentanoate + NAD+ => (2S)-2-isopropyl-3-oxosuccinate + H+ + NADH  (cytosol)
   Genes: k141_10_14

26. (2S)-2-isopropyl-3-oxosuccinate decarboxylation (spontaneous) (IPMD2)
   (2S)-2-isopropyl-3-oxosuccinate + H+ => 4-Methyl-2-oxopentanoate + CO2  (cytosol)

27. L-Histidinol NAD oxidoreductase (LHISO)
   L-Histidinol + NAD+ => H+ + L-Histidinal + NADH  (cytosol)
   Genes: k141_1_42

28. L-Histidinal NAD oxidoreductase (LHIST)
   H2O + L-Histidinal + NAD+ => 2 H+ + L-Histidine + NADH  (cytosol)
   Genes: k141_1_42

29. 5-methyltetrahydropteroyltriglutamate methyltransferase (MHPGLUT2)
   S-Adenosyl-L-homocysteine + H+ + 5 Methyltetrahydropteroyltri L glutamate C25H36N8O12 <=> S-Adenosyl-L-methionine + Tetrahydropteroyltri L glutamate C24H34N8O12  (cytosol)
   Genes: k141_63_49

30. Pyridoxal-5-phosphate synthase (PLPS)
   Glyceraldehyde 3-phosphate + L-Glutamine + Alpha-D-Ribose 5-phosphate => L-Glutamate + 3 H2O + H+ + Phosphate + Pyridoxal 5'-phosphate  (cytosol)
   Genes: k141_36_10 and k141_36_11

31. Pyridoxal-5-phosphate synthase (PLPS_1)
   Glyceraldehyde 3-phosphate + L-Glutamine + D-Ribulose 5-phosphate => L-Glutamate + 3 H2O + H+ + Phosphate + Pyridoxal 5'-phosphate  (cytosol)
   Genes: k141_36_10

32. Phosphoribosyl-ATP pyrophosphatase (PRATPP_1)
   H2O + 1-(5-Phosphoribosyl)-ATP => Diphosphate + 1-(5-Phosphoribosyl)-AMP + H+  (cytosol)
   Genes: k141_14_9

33. 2 oxobutanoyl coa phosphotransacetylation (PTAILE)
   2-Methylbutanoyl-CoA + Phosphate => 2 methylbutanoyl p + CoA  (cytosol)
   Genes: k141_36_185

34. 2 methylbutanoyl p acyl kinase (ACKILE)
   2 methylbutanoyl p + ADP => 2 methyl butanoic acid + ATP  (cytosol)
   Genes: k141_36_184

35. Isovaleryl coa phosphotransacetylation (PTALEU)
   Isovaleryl-CoA + Phosphate => CoA + Isovaleryl phosphate  (cytosol)
   Genes: k141_36_185

36. Isovaleryl p acyl kinase (ACKLEU)
   ADP + Isovaleryl phosphate => 3 methylbutanoic acid + ATP  (cytosol)
   Genes: k141_36_184

37. Isobutyryl phosphotransacetylase (PTAVAL)
   Isobutyryl-CoA + Phosphate => CoA + Isobutyryl phosphate  (cytosol)
   Genes: k141_36_185

38. Isobutyryl p acyl kinase (ACKVAL)
   ADP + Isobutyryl phosphate => 2 methylpropanoic acid + ATP  (cytosol)
   Genes: k141_36_184

39. 2 methylpropanoic acid transport H symport (2MPAt6)
   2 methylpropanoic acid [cytosol] + H+ [cytosol] <=> 2 methylpropanoic acid [extracellular space] + H+ [extracellular space]

40. Phospho-threonine phosphatase (PTHRP)
   H2O + L-Threonine O-3-phosphate <=> Phosphate + L-Threonine  (cytosol)
   Genes: k141_7_15